One subsystem of HT29 (SysBioChalmers/EnzymeConstrained_humanModels), a genome-scale metabolic model of Homo sapiens: 1704 reactions and 348 genes (part 2 of 9).

- acetate [cytosol] + propanoate [extracellular] <=> acetate [extracellular] + propanoate [cytosol]. HMR_6032, encoded by SLC16A7 or SLC16A3 or SLC16A1 or SLC16A4 or SLC16A5. PMID 12739169.
- acetate [extracellular] + L-lactate [cytosol] <=> acetate [cytosol] + L-lactate [extracellular]. HMR_6033, encoded by SLC16A7 or SLC16A3 or SLC16A1 or SLC16A4 or SLC16A5. PMID 12739169.
- acetate [cytosol] + butyrate [extracellular] <=> acetate [extracellular] + butyrate [cytosol]. HMR_6034, encoded by SLC16A7 or SLC16A3 or SLC16A1 or SLC16A4 or SLC16A5. PMID 12739169.
- acetate [cytosol] + retinoate [extracellular] <=> acetate [extracellular] + retinoate [cytosol]. HMR_6035, encoded by SLC16A7 or SLC16A3 or SLC16A1 or SLC16A4 or SLC16A5. PMID 12739169.
- formate [cytosol] + retinoate [extracellular] <=> formate [extracellular] + retinoate [cytosol]. HMR_6040, encoded by SLC16A7 or SLC16A3 or SLC16A1 or SLC16A4 or SLC16A5. PMID 12739169.
- formate [cytosol] + pyruvate [extracellular] <=> formate [extracellular] + pyruvate [cytosol]. HMR_6016, encoded by SLC16A7 or SLC16A3 or SLC16A1 or SLC16A4 or SLC16A5. PMID 12739169.
- formate [cytosol] + propanoate [extracellular] <=> formate [extracellular] + propanoate [cytosol]. HMR_6037, encoded by SLC16A7 or SLC16A3 or SLC16A1 or SLC16A4 or SLC16A5. PMID 12739169.
- formate [extracellular] + L-lactate [cytosol] <=> formate [cytosol] + L-lactate [extracellular]. HMR_6038, encoded by SLC16A7 or SLC16A3 or SLC16A1 or SLC16A4 or SLC16A5. PMID 12739169.
- butyrate [cytosol] + formate [extracellular] <=> butyrate [extracellular] + formate [cytosol]. HMR_6039, encoded by SLC16A7 or SLC16A3 or SLC16A1 or SLC16A4 or SLC16A5. PMID 12739169.
- butyrate [cytosol] + propanoate [extracellular] <=> butyrate [extracellular] + propanoate [cytosol]. HMR_6043, encoded by SLC16A7 or SLC16A3 or SLC16A1 or SLC16A4 or SLC16A5. PMID 12739169.
- butyrate [extracellular] + L-lactate [cytosol] <=> butyrate [cytosol] + L-lactate [extracellular]. HMR_6048, encoded by SLC16A7 or SLC16A3 or SLC16A1 or SLC16A4 or SLC16A5. PMID 12739169.
- butyrate [cytosol] + retinoate [extracellular] <=> butyrate [extracellular] + retinoate [cytosol]. HMR_6051, encoded by SLC16A7 or SLC16A3 or SLC16A1 or SLC16A4 or SLC16A5. PMID 12739169.
- butyrate [extracellular] + H+ [extracellular] <=> butyrate [cytosol] + H+ [cytosol]. Butyrate Transport via Proton Symport, Reversible, encoded by SLC16A1. PMID 10510291, 11827462, 12739169, 7835905, 8476015, 9508842, 9649795, 9824713.
- butyrate [cytosol] + H+ [cytosol] <=> H+ [mitochondria] + butyrate [mitochondria]. Butyrate Mitochondrial Transport via Proton Symport, Reversible, encoded by SLC16A1.
- propanoate [cytosol] + retinoate [extracellular] <=> propanoate [extracellular] + retinoate [cytosol]. HMR_6044, encoded by SLC16A7 or SLC16A3 or SLC16A1 or SLC16A4 or SLC16A5. PMID 12739169.
- propanoate [cytosol] + pyruvate [extracellular] <=> propanoate [extracellular] + pyruvate [cytosol]. HMR_6017, encoded by SLC16A7 or SLC16A3 or SLC16A1 or SLC16A4 or SLC16A5. PMID 12739169.
- L-lactate [cytosol] + propanoate [extracellular] <=> L-lactate [extracellular] + propanoate [cytosol]. HMR_6042, encoded by SLC16A7 or SLC16A3 or SLC16A1 or SLC16A4 or SLC16A5. PMID 12739169.
- H+ [extracellular] + L-lactate [extracellular] => H+ [cytosol] + L-lactate [cytosol]. HMR_5998, encoded by SLC16A7 or SLC16A3 or SLC16A1 or SLC16A4 or SLC16A5. PMID 12739169, 18305372.
- L-lactate [cytosol] + pyruvate [extracellular] <=> L-lactate [extracellular] + pyruvate [cytosol]. HMR_6018, encoded by SLC16A7 or SLC16A3 or SLC16A1 or SLC16A4 or SLC16A5. PMID 12739169.
- L-lactate [cytosol] + retinoate [extracellular] <=> L-lactate [extracellular] + retinoate [cytosol]. HMR_6049, encoded by SLC16A7 or SLC16A3 or SLC16A1 or SLC16A4 or SLC16A5. PMID 12739169.
- retinoate [cytosol] => retinoate [endoplasmic reticulum]. HMR_8722, no gene assigned.
- H+ [cytosol] + pyruvate [cytosol] => H+ [mitochondria] + pyruvate [mitochondria]. HMR_4926, encoded by MPC1 or MPC2. PMID 12739169, 18305372.
- H+ [cytosol] + pyruvate [cytosol] <=> H+ [peroxisome] + pyruvate [peroxisome]. HMR_4930, encoded by SLC16A7 or SLC16A3 or SLC16A1 or SLC16A4 or SLC16A5. PMID 12739169, 18305372.
- H+ [cytosol] + L-lactate [cytosol] <=> H+ [mitochondria] + L-lactate [mitochondria]. HMR_5411, encoded by SLC16A1. PMID 12811560, 18305372.
- H+ [cytosol] + L-lactate [cytosol] <=> H+ [peroxisome] + L-lactate [peroxisome]. HMR_3007, encoded by SLC16A1. PMID 12739169, 18305372.
- 2 chloride [extracellular] + formate [cytosol] => 2 chloride [cytosol] + formate [extracellular]. HMR_8670, encoded by SLC26A6.
- formate [cytosol] <=> formate [mitochondria]. HMR_4944, encoded by SLC19A1. PMID 11300510, 16171773, 18288723, 3768436, 911815.
- formate [cytosol] <=> formate [endoplasmic reticulum]. HMR_4942, encoded by SLC19A1. PMID 11300510, 16171773, 18288723, 3768436, 911815.
- acetoacetate [cytosol] + H+ [cytosol] => acetoacetate [mitochondria] + H+ [mitochondria]. HMR_4977, encoded by SLC16A1. PMID 12739169, 18305372.
- AKG [cytosol] + Pi [mitochondria] => AKG [mitochondria] + Pi [cytosol]. HMR_6330, encoded by SLC25A10. PMID 14598172, 10585886, 4424886, 4441366, 5099217, 8329439.
- AKG [mitochondria] + H+ [cytosol] + isocitrate [cytosol] => AKG [cytosol] + H+ [mitochondria] + isocitrate [mitochondria]. HMR_6289, encoded by SLC25A1. PMID 14598172.
- AKG [cytosol] + GSH [mitochondria] <=> AKG [mitochondria] + GSH [cytosol]. HMR_6391, encoded by SLC25A11. PMID 15845418.
- AKG [mitochondria] + cis-aconitate [cytosol] + H+ [cytosol] => AKG [cytosol] + cis-aconitate [mitochondria] + H+ [mitochondria]. HMR_6293, encoded by SLC25A1. PMID 14598172.
- AKG [cytosol] + isocitrate [peroxisome] => AKG [peroxisome] + isocitrate [cytosol]. HMR_0713, encoded by HIF1A. PMID 16919238, 14598172, 18406340, 8132483, 17173541.
- citrate [cytosol] + isocitrate [mitochondria] <=> citrate [mitochondria] + isocitrate [cytosol]. HMR_4972, encoded by SLC25A1. PMID 14598172.
- citrate [mitochondria] + H+ [mitochondria] + malate [cytosol] => citrate [cytosol] + H+ [cytosol] + malate [mitochondria]. HMR 4964, encoded by SLC25A1. PMID 14598172, 18406340, 8132483, 16919238, 17173541.
- citrate [mitochondria] + PEP [cytosol] <=> citrate [cytosol] + PEP [mitochondria]. HMR_4971, encoded by SLC25A1. PMID 14598172.
- cis-aconitate [cytosol] + citrate [mitochondria] <=> cis-aconitate [mitochondria] + citrate [cytosol]. HMR_6276, encoded by SLC25A1. PMID 14598172.
- cis-aconitate [cytosol] + isocitrate [mitochondria] <=> cis-aconitate [mitochondria] + isocitrate [cytosol]. HMR_6277, encoded by SLC25A1. PMID 14598172.
- cis-aconitate [mitochondria] + PEP [cytosol] <=> cis-aconitate [cytosol] + PEP [mitochondria]. HMR_6298, encoded by SLC25A1. PMID 14598172.
- cis-aconitate [cytosol] + H+ [cytosol] + succinate [mitochondria] => cis-aconitate [mitochondria] + H+ [mitochondria] + succinate [cytosol]. HMR_6294, encoded by SLC25A1. PMID 14598172.
- AKG [cytosol] + cis-aconitate [mitochondria] <=> AKG [mitochondria] + cis-aconitate [cytosol]. Mitochondrial Carrier (Mc) Tcdb:2.A.29.7.2, encoded by SLC25A1. PMID 14598172, 16919238, 17173541, 18406340, 8132483.
- AKG [cytosol] + isocitrate [mitochondria] <=> AKG [mitochondria] + isocitrate [cytosol]. Mitochondrial Carrier (Mc) Tcdb:2.A.29.7.2, encoded by SLC25A1. PMID 14598172, 16919238, 17173541, 18406340, 8132483.
- AKG [cytosol] + citrate [mitochondria] <=> AKG [mitochondria] + citrate [cytosol]. Mitochondrial Carrier (Mc) Tcdb:2.A.29.7.2, encoded by SLC25A1. PMID 14598172, 16919238, 17173541, 18406340, 8132483.
- citrate [cytosol] + H+ [cytosol] + succinate [mitochondria] => citrate [mitochondria] + H+ [mitochondria] + succinate [cytosol]. HMR_6287, encoded by SLC25A1. PMID 14598172.
- citrate [cytosol] + malate [mitochondria] <=> citrate [mitochondria] + malate [cytosol]. Citrate Transport, Mitochondrial (EC 4.2.1.56), encoded by SLC25A1. PMID 14598172.
- citrate [cytosol] + succinate [mitochondria] <=> citrate [mitochondria] + succinate [cytosol]. Mitochondrial Carrier (Mc) Tcdb:2.A.29.7.2, encoded by SLC25A1. PMID 14598172, 16919238, 17173541, 18406340, 8132483.
- citrate [mitochondria] + oxalate [cytosol] <=> citrate [cytosol] + oxalate [mitochondria]. Mitochondrial Carrier (Mc) Tcdb:2.A.29.7.2, encoded by SLC25A1. PMID 14598172, 16919238, 17173541, 18406340, 8132483.
- citrate [cytosol] + H+ [cytosol] + oxalate [mitochondria] => citrate [mitochondria] + H+ [mitochondria] + oxalate [cytosol]. HMR_6288, encoded by SLC25A1. PMID 14598172.
- oxalate [cytosol] + Pi [mitochondria] => oxalate [mitochondria] + Pi [cytosol]. HMR_6331, encoded by SLC25A10. PMID 14598172, 10585886, 4424886, 4441366, 5099217, 8329439.
- H+ [cytosol] + isocitrate [cytosol] + oxalate [mitochondria] => H+ [mitochondria] + isocitrate [mitochondria] + oxalate [cytosol]. HMR_6292, encoded by SLC25A1. PMID 14598172.
- isocitrate [mitochondria] + PEP [cytosol] <=> isocitrate [cytosol] + PEP [mitochondria]. HMR_6297, encoded by SLC25A1. PMID 14598172.
- H+ [cytosol] + isocitrate [cytosol] + succinate [mitochondria] => H+ [mitochondria] + isocitrate [mitochondria] + succinate [cytosol]. HMR_6290, encoded by SLC25A1. PMID 14598172.
- isocitrate [mitochondria] + malate [cytosol] <=> isocitrate [cytosol] + malate [mitochondria]. Mitochondrial Carrier (Mc) Tcdb:2.A.29.7.2, encoded by SLC25A1. PMID 14598172, 16919238, 17173541, 18406340, 8132483.
- H+ [cytosol] + isocitrate [cytosol] + malate [mitochondria] => H+ [mitochondria] + isocitrate [mitochondria] + malate [cytosol]. HMR_6291, encoded by SLC25A1. PMID 14598172.
- isocitrate [mitochondria] + succinate [cytosol] <=> isocitrate [cytosol] + succinate [mitochondria]. Mitochondrial Carrier (Mc) Tcdb:2.A.29.7.2, encoded by SLC25A1. PMID 14598172, 16919238, 17173541, 18406340, 8132483.
- isocitrate [cytosol] <=> isocitrate [peroxisome]. HMR_6986, no gene assigned.
- isocitrate [mitochondria] + oxalate [cytosol] <=> isocitrate [cytosol] + oxalate [mitochondria]. Mitochondrial Carrier (Mc) Tcdb:2.A.29.7.2, encoded by SLC25A1. PMID 14598172, 16919238, 17173541, 18406340, 8132483.
- cis-aconitate [cytosol] + H+ [cytosol] + oxalate [mitochondria] => cis-aconitate [mitochondria] + H+ [mitochondria] + oxalate [cytosol]. HMR_6296, encoded by SLC25A1. PMID 14598172.
- cis-aconitate [mitochondria] + succinate [cytosol] <=> cis-aconitate [cytosol] + succinate [mitochondria]. Mitochondrial Carrier (Mc) Tcdb:2.A.29.7.2, encoded by SLC25A1. PMID 14598172, 16919238, 17173541, 18406340, 8132483.
- cis-aconitate [cytosol] + H+ [cytosol] + malate [mitochondria] => cis-aconitate [mitochondria] + H+ [mitochondria] + malate [cytosol]. HMR_6295, encoded by SLC25A1. PMID 14598172.
- cis-aconitate [mitochondria] + malate [cytosol] <=> cis-aconitate [cytosol] + malate [mitochondria]. Mitochondrial Carrier (Mc) Tcdb:2.A.29.7.2, encoded by SLC25A1. PMID 14598172, 16919238, 17173541, 18406340, 8132483.
- cis-aconitate [mitochondria] + oxalate [cytosol] <=> cis-aconitate [cytosol] + oxalate [mitochondria]. Mitochondrial Carrier (Mc) Tcdb:2.A.29.7.2, encoded by SLC25A1. PMID 14598172, 16919238, 17173541, 18406340, 8132483.
- fumarate [cytosol] + malate [mitochondria] <=> fumarate [mitochondria] + malate [cytosol]. HMR_4855, encoded by SLC25A11. PMID 14598172, 17173541, 18406340, 10585886, 4424886, 4441366, 5099217, 8329439.
- fumarate [cytosol] + succinate [mitochondria] <=> fumarate [mitochondria] + succinate [cytosol]. HMR_4854, encoded by SLC25A10. PMID 14598172, 17173541, 18406340, 10585886, 4424886, 4441366, 5099217, 8329439.
- fumarate [cytosol] + thiosulfate [mitochondria] <=> fumarate [mitochondria] + thiosulfate [cytosol]. HMR_6521, encoded by SLC25A10.
- fumarate [cytosol] + sulfite [mitochondria] <=> fumarate [mitochondria] + sulfite [cytosol]. HMR_8741, encoded by SLC25A10.
- fumarate [cytosol] + sulfate [mitochondria] <=> fumarate [mitochondria] + sulfate [cytosol]. HMR_8742, encoded by SLC25A10.
- malate [cytosol] + sulfate [mitochondria] <=> malate [mitochondria] + sulfate [cytosol]. HMR_4867, encoded by SLC25A10. PMID 14598172, 10585886, 4424886, 4441366, 5099217, 8329439.
- malate [cytosol] + sulfite [mitochondria] <=> malate [mitochondria] + sulfite [cytosol]. HMR_4868, encoded by SLC25A10. PMID 14598172, 10585886, 4424886, 4441366, 5099217, 8329439.
- malate [cytosol] + thiosulfate [mitochondria] <=> malate [mitochondria] + thiosulfate [cytosol]. HMR_6522, encoded by SLC25A10.
- 2 ferricytochrome C [mitochondria] + H2O [cytosol] + sulfite [cytosol] => 2 ferrocytochrome C [mitochondria] + 2 H+ [cytosol] + sulfate [cytosol]. HMR_4184 (EC 1.8.2.1), encoded by SUOX. PMID 17459792.
- malonate [cytosol] + sulfate [mitochondria] <=> malonate [mitochondria] + sulfate [cytosol]. HMR_4871, encoded by SLC25A10. PMID 14598172, 10585886, 4424886, 4441366, 5099217, 8329439.
- malonate [cytosol] + sulfite [mitochondria] <=> malonate [mitochondria] + sulfite [cytosol]. HMR_4872, encoded by SLC25A10. PMID 14598172, 10585886, 4424886, 4441366, 5099217, 8329439.
- succinate [cytosol] + sulfite [mitochondria] <=> succinate [mitochondria] + sulfite [cytosol]. HMR_4864, encoded by SLC25A10. PMID 14598172, 10585886, 4424886, 4441366, 5099217, 8329439.
- sulfate [cytosol] + quinolinate [extracellular] <=> quinolinate [cytosol] + sulfate [extracellular]. Transport of Quinolinic Acid, encoded by SLC22A6.
- 2 H+ [extracellular] + sulfate [extracellular] => 2 H+ [cytosol] + sulfate [cytosol]. HMR_9590, encoded by SLC26A1 or SLC26A2.
- Pi [mitochondria] + succinate [cytosol] => Pi [cytosol] + succinate [mitochondria]. HMR_4862, encoded by SLC25A10. PMID 14598172, 10585886, 4424886, 4441366, 5099217, 8329439.
- malate [cytosol] + Pi [mitochondria] => malate [mitochondria] + Pi [cytosol]. HMR_4865, encoded by SLC25A10. PMID 14598172, 10585886, 4424886, 4441366, 5099217, 8329439.
- ATP [cytosol] + GSH [cytosol] + H2O [cytosol] => ADP [cytosol] + GSH [extracellular] + H+ [cytosol] + Pi [cytosol]. HMR_5442, encoded by ABCC5.
- GSH [cytosol] + Pi [mitochondria] => GSH [mitochondria] + Pi [cytosol]. HMR_4940, encoded by SLC25A10. PMID 15845418, 16600197, 9639574.
- (R)-3-hydroxybutanoate [cytosol] + H+ [cytosol] => (R)-3-hydroxybutanoate [mitochondria] + H+ [mitochondria]. HMR_5016, encoded by SLC16A1. PMID 12739169, 18305372.
- 2-hydroxybutyrate [extracellular] + H+ [extracellular] => 2-hydroxybutyrate [cytosol] + H+ [cytosol]. HMR_8075, encoded by SLC16A7 or SLC16A3 or SLC16A1.
- 2 chloride [extracellular] + HCO3- [cytosol] => 2 chloride [cytosol] + HCO3- [extracellular]. HMR_6532, encoded by SLC26A6.
- 2 chloride [extracellular] + hydroxide [cytosol] => 2 chloride [cytosol] + hydroxide [extracellular]. HMR_6533, encoded by SLC26A6.
- 5-formyl-THF [cytosol] + hydroxide [extracellular] <=> 5-formyl-THF [extracellular] + hydroxide [cytosol]. HMR_7682, encoded by SLC19A1. PMID 9602167.
- 5-formyl-THF [extracellular] + H2O [cytosol] <=> 5-formyl-THF [cytosol] + H2O [extracellular]. 5-Formyltetrahydrofolate Transport via Anion Exchange, encoded by SLC19A1. PMID 11375437, 14770311.
- 5-methyl-THF [cytosol] + hydroxide [extracellular] <=> 5-methyl-THF [extracellular] + hydroxide [cytosol]. HMR_7683, encoded by SLC19A1. PMID 9602167.
- 5-methyl-THF [cytosol] <=> 5-methyl-THF [extracellular]. HMR_3916, encoded by FOLR1.
- 5-methyl-THF [extracellular] + H2O [cytosol] <=> 5-methyl-THF [cytosol] + H2O [extracellular]. 5-Methyltetrahydrofolate Transport via Anion Exchange, encoded by SLC19A1. PMID 11375437, 14770311.
- folate [cytosol] + hydroxide [extracellular] <=> folate [extracellular] + hydroxide [cytosol]. HMR_7684, encoded by SLC19A1. PMID 9602167.
- folate [extracellular] => folate [cytosol]. HMR_5007, encoded by FOLR1. PMID 14739191, 14977409, 14998787, 16109384, 16171773, 16750224.
- folate [cytosol] => folate [mitochondria]. HMR_5006, no gene assigned. PMID 14739191, 14977409, 14998787, 16109384, 16171773, 16750224.
- folate [extracellular] + H2O [cytosol] <=> folate [cytosol] + H2O [extracellular]. Folate Transport via Anion Antiport (EC 3.1.3.11), encoded by SLC19A1. PMID 11375437, 14770311.
- ATP [cytosol] + folate [cytosol] + H2O [cytosol] => ADP [cytosol] + folate [extracellular] + H+ [cytosol] + Pi [cytosol]. Folate Transport by ABCa11, encoded by ABCC1 or ABCC5 or ABCG2 or ABCC4.
- folate [extracellular] + H+ [extracellular] => folate [cytosol] + H+ [cytosol]. Transport of Folate, encoded by SLC46A1. PMID 19762432.
- hydroxide [extracellular] + THF [cytosol] <=> hydroxide [cytosol] + THF [extracellular]. HMR_7685, encoded by SLC19A1. PMID 9602167.
- hydroxide [cytosol] + thiamin-P [extracellular] <=> hydroxide [extracellular] + thiamin-P [cytosol]. HMR_7686, encoded by SLC19A1. PMID 9602167.
- 3 hydroxide [extracellular] + thiamin-PPP [cytosol] => 3 hydroxide [cytosol] + thiamin-PPP [extracellular]. HMR_7687, encoded by SLC19A1. PMID 9602167.
- 20alpha-hydroxy-4-pregnen-3-one [extracellular] + hydroxide [cytosol] <=> 20alpha-hydroxy-4-pregnen-3-one [cytosol] + hydroxide [extracellular]. Hydroxyprogesterone Transport, Antiport, encoded by SLC19A1. PMID 17687501.
- hydroxide [cytosol] + 5,10-methylene-THF [extracellular] <=> 5,10-methylene-THF [cytosol] + hydroxide [extracellular]. Transport by Rfc into Extracellular Space, encoded by SLC19A1. PMID 12852262.
- 5,10-methylene-THF [cytosol] + ATP [cytosol] + H2O [cytosol] => ADP [cytosol] + H+ [cytosol] + Pi [cytosol] + 5,10-methylene-THF [extracellular]. Transport by ABCa11 into Extracellular Space, encoded by ABCC1 or ABCC5 or ABCG2 or ABCC4. PMID 21568705.
- H+ [extracellular] + 5,10-methylene-THF [extracellular] => 5,10-methylene-THF [cytosol] + H+ [cytosol]. Transport by Pcet into Extracellular Space, encoded by SLC46A1. PMID 24653705, 23609145.
- 5,10-methylene-THF [cytosol] <=> 5,10-methylene-THF [mitochondria]. HMR_3950, no gene assigned.
- 5,10-methylene-THF [extracellular] => 5,10-methylene-THF [cytosol]. Transport by Folr into Extracellular Space (EC 3.6.3.44), encoded by FOLR1. PMID 21568705.
- H2O [cytosol] + thiamin-P [extracellular] <=> H2O [extracellular] + thiamin-P [cytosol]. Thiamine Monophosphate Transport in via Anion Antiport, encoded by SLC19A1. PMID 10542220, 14770311.
- H2O [cytosol] + THF [extracellular] <=> H2O [extracellular] + THF [cytosol]. Tetrahydrofolate Transport via Anion Antiport, encoded by SLC19A1. PMID 11375437, 14770311.
- chloride [extracellular] + 2 HCO3- [cytosol] => chloride [cytosol] + 2 HCO3- [extracellular]. HMR_6534, encoded by SLC26A2.
- beta-alanine [extracellular] + chloride [extracellular] + 2 Na+ [extracellular] => beta-alanine [cytosol] + chloride [cytosol] + 2 Na+ [cytosol]. HMR_9601, encoded by SLC6A6.
- beta-alanine [cytosol] <=> beta-alanine [mitochondria]. HMR_4953, no gene assigned. PMID 10721894, 11787643, 12269802, 12504794, 16955229, 17401668, 18599538, 3132542, 487087, 551321, 6418146, 7731061, 8010975, 8382624, 8654117, 8899554, 911815, 917262.
- 2 chloride [extracellular] + H2O [cytosol] => 2 chloride [cytosol] + H2O [extracellular]. Chloride Transport via Hydroxide Antiport (2:1) (EC 2.7.3.2), encoded by SLC26A6. PMID 12759755.
- chloride [extracellular] + Na+ [extracellular] + taurine [extracellular] => chloride [cytosol] + Na+ [cytosol] + taurine [cytosol]. Neurotransmitter:Sodium Symporter (Nss) Tcdb:2.A.22.3.3 (EC 2.3.1.86), encoded by SLC6A6. PMID 12719981.
- HCO3- [cytosol] + Na+ [cytosol] => HCO3- [extracellular] + Na+ [extracellular]. HMR_5432, encoded by SLC4A7.
- HCO3- [cytosol] + 2 Na+ [cytosol] => HCO3- [extracellular] + 2 Na+ [extracellular]. HMR_5448, encoded by SLC4A4. PMID 14722772.
- HCO3- [cytosol] + thyroxine [extracellular] => HCO3- [extracellular] + thyroxine [cytosol]. HMR_6096, encoded by SLCO4A1.
- thyroxine [cytosol] <=> thyroxine [extracellular]. HMR_6055, encoded by SLCO4A1. PMID 12883891, 12856180, 11023036, 1554704, 18021224, 4553030, 793184, 8725559, 8781017, 12739169.
- HCO3- [cytosol] + triiodothyronine [extracellular] => HCO3- [extracellular] + triiodothyronine [cytosol]. HMR_6098, encoded by SLCO4A1 or SLCO1B3.
- HCO3- [cytosol] + prostaglandin E2 [extracellular] => HCO3- [extracellular] + prostaglandin E2 [cytosol]. HMR_6101, encoded by SLCO4A1.
- ATP [cytosol] + H2O [cytosol] + prostaglandin E2 [cytosol] => ADP [cytosol] + H+ [cytosol] + Pi [cytosol] + prostaglandin E2 [extracellular]. HMR_8935, encoded by ABCC4.
- prostaglandin E2 [extracellular] => prostaglandin E2 [cytosol]. HMR_6246, encoded by SLC22A3. PMID 12883891, 12856180, 11023036, 1554704, 18021224, 4553030, 793184, 8725559, 8781017, 12739169.
- estrone 3-sulfate [extracellular] + HCO3- [cytosol] => estrone 3-sulfate [cytosol] + HCO3- [extracellular]. HMR_6129, encoded by SLCO4A1 or SLCO1B3 or SLCO2B1.
- estradiol-17beta 3-glucuronide [extracellular] + HCO3- [cytosol] => estradiol-17beta 3-glucuronide [cytosol] + HCO3- [extracellular]. HMR_7651, encoded by SLCO4A1 or SLCO1B3.
- ATP [cytosol] + estradiol-17beta 3-glucuronide [cytosol] + H2O [cytosol] => ADP [cytosol] + estradiol-17beta 3-glucuronide [extracellular] + H+ [cytosol] + Pi [cytosol]. HMR_7650, encoded by ABCC4.
- estradiol-17beta 3-glucuronide [cytosol] <=> estradiol-17beta 3-glucuronide [endoplasmic reticulum]. HMR_7649, encoded by SLCO4A1 or SLCO1B3.
- 2 HCO3- [cytosol] + Na+ [cytosol] => 2 HCO3- [extracellular] + Na+ [extracellular]. HMR_8076, encoded by SLC4A7 or SLC4A4.
- 3 HCO3- [cytosol] + Na+ [cytosol] => 3 HCO3- [extracellular] + Na+ [extracellular]. HMR_8077, encoded by SLC4A7 or SLC4A4.
- HCO3- [cytosol] + leukotriene C4 [extracellular] => HCO3- [extracellular] + leukotriene C4 [cytosol]. HMR_8551, encoded by SLCO1B3.
- leukotriene C4 [cytosol] => leukotriene C4 [extracellular]. HMR_1082, encoded by ABCC1. PMID 2753893, 10064732.
- bilirubin-monoglucuronoside [extracellular] + HCO3- [cytosol] => bilirubin-monoglucuronoside [cytosol] + HCO3- [extracellular]. HMR_8632, encoded by SLCO1B3.
- ATP [cytosol] + bilirubin-monoglucuronoside [cytosol] + H2O [cytosol] => ADP [cytosol] + bilirubin-monoglucuronoside [extracellular] + H+ [cytosol] + Pi [cytosol]. HMR_8633, encoded by ABCC1.
- dehydroepiandrosterone sulfate [extracellular] + HCO3- [cytosol] => dehydroepiandrosterone sulfate [cytosol] + HCO3- [extracellular]. HMR_8847, encoded by SLCO1B3 or SLCO2B1.
- dehydroepiandrosterone sulfate [cytosol] <=> dehydroepiandrosterone sulfate [endoplasmic reticulum]. HMR_7951, no gene assigned.
- glycocholate [extracellular] + HCO3- [cytosol] => glycocholate [cytosol] + HCO3- [extracellular]. HMR_8879, encoded by SLCO1B3.
- HCO3- [cytosol] + S-glutathionyl-ethacrynic acid [cytosol] + Chenodeoxycholate [extracellular] => HCO3- [extracellular] + S-glutathionyl-ethacrynic acid [extracellular] + Chenodeoxycholate [cytosol]. Resistance-Nodulation-Cell Division (Rnd) Tcdb:2.A.60.1.14, encoded by SLCO1A2. PMID 11076394, 11076396, 14579113.
- coproporphyrin I [extracellular] + HCO3- [cytosol] => coproporphyrin I [cytosol] + HCO3- [extracellular]. Transport by OATP1B Carriers into Extracellular Space, encoded by SLCO1B3. PMID 26383540.
- coproporphyrin III [extracellular] + HCO3- [cytosol] => coproporphyrin III [cytosol] + HCO3- [extracellular]. Transport by OATP1B Carriers into Extracellular Space (EC 3.6.3.44), encoded by SLCO1B3 or SLCO2B1. PMID 26383540.
- ATP [cytosol] + coproporphyrin III [cytosol] + H2O [cytosol] => ADP [cytosol] + coproporphyrin III [extracellular] + H+ [cytosol] + Pi [cytosol]. Transport by Atb Binding Cassette Transporter ABCc2 into Extracellular Space, encoded by ABCB6. PMID 19656454, 25573285.
- ATP [cytosol] + H2O [cytosol] + sulfotaurolithocholate [cytosol] => ADP [cytosol] + H+ [cytosol] + Pi [cytosol] + sulfotaurolithocholate [extracellular]. HMR_6392, encoded by ABCC1. PMID 17404808.
- ATP [cytosol] + H2O [cytosol] + lithocholate [cytosol] => ADP [cytosol] + H+ [cytosol] + lithocholate [extracellular] + Pi [cytosol]. Transport of Lithocholate, Active Transport (EC 6.3.2.11), encoded by ABCC3. PMID 19498215.
- serotonin [cytosol] <=> serotonin [extracellular]. HMR_6243, encoded by SLC22A3 or SLC29A4. PMID 12883891.
- H+ [extracellular] + serotonin [extracellular] <=> H+ [cytosol] + serotonin [cytosol]. Serotonin Transport by Ent4, encoded by SLC29A4.
- noradrenaline [cytosol] <=> noradrenaline [extracellular]. HMR_6241, encoded by SLC22A3 or SLC29A4. PMID 12883891.
- cholate [mitochondria] => cholate [cytosol]. Cholate Coenzyme A Ligase (EC 6.2.1.7), encoded by SLC27A5 or SLC27A2. PMID 12543708.
- 3alpha,7alpha-dihydroxy-5beta-cholestanate [cytosol] <=> 3alpha,7alpha-dihydroxy-5beta-cholestanate [mitochondria]. HMR_1694 (EC 2.3.1.176, 2.3.1.16), encoded by ACAA1 or HADHB or MYO5B or ACAA2. PMID 12543708.
- 3alpha,7alpha-dihydroxy-5beta-cholestanate [cytosol] <=> 3alpha,7alpha-dihydroxy-5beta-cholestanate [endoplasmic reticulum]. HMR_1695, no gene assigned. PMID 12543708.
- 3alpha,7alpha-dihydroxy-5beta-cholestanate [cytosol] + ATP [cytosol] + H2O [cytosol] => 3alpha,7alpha-dihydroxy-5beta-cholestanate [peroxisome] + ADP [cytosol] + H+ [cytosol] + Pi [cytosol]. HMR_1696, encoded by ABCD3. PMID 17173541.
- ATP [endoplasmic reticulum] + bilirubin-monoglucuronoside [endoplasmic reticulum] + H2O [endoplasmic reticulum] => ADP [endoplasmic reticulum] + bilirubin-monoglucuronoside [extracellular] + H+ [endoplasmic reticulum] + Pi [endoplasmic reticulum]. HMR 1897, encoded by ABCC1. PMID 16983557, 16847695.
- NADH [mitochondria] + NADP+ [mitochondria] + H+ [inner mitochondria] => H+ [mitochondria] + NAD+ [mitochondria] + NADPH [mitochondria]. HMR_4271 (EC 1.6.1.1, 1.6.1.2), encoded by NNT. PMID 10216162, 12223207.
- guanidine [cytosol] <=> guanidine [extracellular]. HMR 9581, encoded by SLC22A3.
- 1-acylglycerol-chylomicron pool [extracellular] => 1-acylglycerol-chylomicron pool [cytosol]. HMR_0004, no gene assigned.
- VLDL => 10385 TAG-VLDL pool + VLDL remnant in the extracellular. HMR_0006 (EC 3.1.1.34, 3.1.1.23), encoded by MGLL or ABHD12 or SDC1 or HSPG2 or ABHD6.
- VLDL remnant [extracellular] => VLDL remnant [lysosome]. HMR_5241, encoded by LDLR.
- 1-acylglycerol-VLDL pool [extracellular] => 1-acylglycerol-VLDL pool [cytosol]. HMR_0009, no gene assigned.
- NEFA blood pool in => 0.0048 (10Z)-heptadecenoic acid + 0.0016 (11Z,14Z)-eicosadienoic acid + 0.0016 (11Z,14Z,17Z)-eicosatrienoic acid + 0.0001 (13Z)-eicosenoic acid + 0.0001 (13Z)-octadecenoic acid + 0.0001 (13Z,16Z)-docosadienoic acid + 0.0001 (4Z,7Z,10Z,13Z,16Z)-DPA + 0.0001 (6Z,9Z)-octadecadienoic acid + 0.0001 (6Z,9Z,12Z,15Z,18Z)-TPA + 0.0001 (6Z,9Z,12Z,15Z,18Z,21Z)-THA + 0.0001 (7Z)-octadecenoic acid + 0.0001 (7Z)-tetradecenoic acid + 0.0001 (9E)-tetradecenoic acid + 0.0001 (9Z,12Z,15Z,18Z)-TTA + 0.0001 (9Z,12Z,15Z,18Z,21Z)-TPA + 0.0001 10,13,16,19-docosatetraenoic acid + 0.0001 10,13,16-docosatriynoic acid + 0.0001 12,15,18,21-tetracosatetraenoic acid + 0.0001 13,16,19-docosatrienoic acid + 0.0001 7-palmitoleic acid + 0.0001 8,11-eicosadienoic acid + 0.0001 9-eicosenoic acid + 0.0001 9-heptadecylenic acid + 0.0017 adrenic acid + 0.0137 arachidonate + 0.0007 behenic acid + 0.0005 cerotic acid + 0.0001 cis-cetoleic acid + 0.0002 cis-erucic acid + 0.0001 cis-gondoic acid + 0.0001 cis-vaccenic acid + 0.0046 DHA + 0.0025 dihomo-gamma-linolenate + 0.0019 DPA + 0.0011 eicosanoate + 0.0001 elaidate + 0.002 EPA + 0.0048 gamma-linolenate + 0.0001 henicosanoic acid + 0.0034 lauric acid + 0.0012 lignocerate + 0.071 linoleate + 0.0005 linolenate + 0.0056 margaric acid + 0.0005 mead acid + 0.0283 myristic acid + 0.0003 nervonic acid + 0.0001 nonadecylic acid + 0.3746 oleate + 0.0001 omega-3-arachidonic acid + 0.2949 palmitate + 0.0686 palmitolate + 0.003 pentadecylic acid + 0.0001 physeteric acid + 0.1031 stearate + 0.0001 stearidonic acid + 0.0002 tricosanoic acid + 0.0001 tridecylic acid + 0.0001 ximenic acid in the extracellular. HMR 0015, no gene assigned.
- (10Z)-heptadecenoic acid [extracellular] => (10Z)-heptadecenoic acid [cytosol]. HMR 0240, encoded by SLC27A1 or SLC27A3 or FABP1 or FABP5 or SLC27A4 or FABP6.
- (11Z,14Z)-eicosadienoic acid [extracellular] => (11Z,14Z)-eicosadienoic acid [cytosol]. HMR 0428, encoded by SLC27A1 or SLC27A3 or FABP1 or FABP5 or SLC27A4 or FABP6.
- (11Z,14Z,17Z)-eicosatrienoic acid [extracellular] => (11Z,14Z,17Z)-eicosatrienoic acid [cytosol]. HMR 0380, encoded by SLC27A1 or SLC27A3 or FABP1 or FABP5 or SLC27A4 or FABP6.
- (13Z)-eicosenoic acid [extracellular] => (13Z)-eicosenoic acid [cytosol]. HMR 0288, encoded by SLC27A1 or SLC27A3 or FABP1 or FABP5 or SLC27A4 or FABP6.
- (13Z)-octadecenoic acid [extracellular] => (13Z)-octadecenoic acid [cytosol]. HMR 0254, encoded by SLC27A1 or SLC27A3 or FABP1 or FABP5 or SLC27A4 or FABP6.
- (13Z,16Z)-docosadienoic acid [extracellular] => (13Z,16Z)-docosadienoic acid [cytosol]. HMR 0432, encoded by SLC27A1 or SLC27A3 or FABP1 or FABP5 or SLC27A4 or FABP6.
- (4Z,7Z,10Z,13Z,16Z)-DPA [extracellular] => (4Z,7Z,10Z,13Z,16Z)-DPA [cytosol]. HMR_0424, encoded by SLC27A1 or SLC27A3 or FABP1 or FABP5 or SLC27A4 or FABP6.
- (6Z,9Z)-octadecadienoic acid [extracellular] => (6Z,9Z)-octadecadienoic acid [cytosol]. HMR_0274, encoded by SLC27A1 or SLC27A3 or FABP1 or FABP5 or SLC27A4 or FABP6.
- (6Z,9Z,12Z,15Z,18Z)-TPA [extracellular] => (6Z,9Z,12Z,15Z,18Z)-TPA [cytosol]. HMR_0420, encoded by SLC27A1 or SLC27A3 or FABP1 or FABP5 or SLC27A4 or FABP6.
- (6Z,9Z,12Z,15Z,18Z,21Z)-THA [extracellular] => (6Z,9Z,12Z,15Z,18Z,21Z)-THA [cytosol]. HMR_0372, encoded by SLC27A1 or SLC27A3 or FABP1 or FABP5 or SLC27A4 or FABP6.
- (7Z)-octadecenoic acid [extracellular] => (7Z)-octadecenoic acid [cytosol]. HMR 0270, encoded by SLC27A1 or SLC27A3 or FABP1 or FABP5 or SLC27A4 or FABP6.
- (7Z)-tetradecenoic acid [extracellular] => (7Z)-tetradecenoic acid [cytosol]. HMR 0203, encoded by SLC27A1 or SLC27A3 or FABP1 or FABP5 or SLC27A4 or FABP6.
- (9E)-tetradecenoic acid [extracellular] => (9E)-tetradecenoic acid [cytosol]. HMR_0199, encoded by SLC27A1 or SLC27A3 or FABP1 or FABP5 or SLC27A4 or FABP6.
- (9Z,12Z,15Z,18Z)-TTA [extracellular] => (9Z,12Z,15Z,18Z)-TTA [cytosol]. HMR_0416, encoded by SLC27A1 or SLC27A3 or FABP1 or FABP5 or SLC27A4 or FABP6.
- (9Z,12Z,15Z,18Z,21Z)-TPA [extracellular] => (9Z,12Z,15Z,18Z,21Z)-TPA [cytosol]. HMR_0368, encoded by SLC27A1 or SLC27A3 or FABP1 or FABP5 or SLC27A4 or FABP6.
- 10,13,16,19-docosatetraenoic acid [extracellular] => 10,13,16,19-docosatetraenoic acid [cytosol]. HMR 0388, encoded by SLC27A1 or SLC27A3 or FABP1 or FABP5 or SLC27A4 or FABP6.
- 10,13,16-docosatriynoic acid [extracellular] => 10,13,16-docosatriynoic acid [cytosol]. HMR 0436, encoded by SLC27A1 or SLC27A3 or FABP1 or FABP5 or SLC27A4 or FABP6.
- 12,15,18,21-tetracosatetraenoic acid [extracellular] => 12,15,18,21-tetracosatetraenoic acid [cytosol]. HMR 0392, encoded by SLC27A1 or SLC27A3 or FABP1 or FABP5 or SLC27A4 or FABP6.
- 13,16,19-docosatrienoic acid [extracellular] => 13,16,19-docosatrienoic acid [cytosol]. HMR 0384, encoded by SLC27A1 or SLC27A3 or FABP1 or FABP5 or SLC27A4 or FABP6.
- 7-palmitoleic acid [extracellular] => 7-palmitoleic acid [cytosol]. HMR 0232, encoded by SLC27A1 or SLC27A3 or FABP1 or FABP5 or SLC27A4 or FABP6.
- 8,11-eicosadienoic acid [extracellular] => 8,11-eicosadienoic acid [cytosol]. HMR 0300, encoded by SLC27A1 or SLC27A3 or FABP1 or FABP5 or SLC27A4 or FABP6.
- 9-eicosenoic acid [extracellular] => 9-eicosenoic acid [cytosol]. HMR 0296, encoded by SLC27A1 or SLC27A3 or FABP1 or FABP5 or SLC27A4 or FABP6.
- 9-heptadecylenic acid [extracellular] => 9-heptadecylenic acid [cytosol]. HMR 0244, encoded by SLC27A1 or SLC27A3 or FABP1 or FABP5 or SLC27A4 or FABP6.
- adrenic acid [extracellular] => adrenic acid [cytosol]. HMR_0412, encoded by SLC27A1 or SLC27A3 or FABP1 or FABP5 or SLC27A4 or FABP6.
- adrenic acid [extracellular] + Na+ [extracellular] => adrenic acid [cytosol] + Na+ [cytosol]. HMR_8944 (EC 6.2.1.-), encoded by SLC27A1 or SLC27A3 or SLC27A4.
- arachidonate [extracellular] => arachidonate [cytosol]. HMR_0408, encoded by SLC27A1 or SLC27A3 or FABP1 or FABP5 or SLC27A4 or FABP6. PMID 12883891, 12856180, 11023036, 1554704, 18021224, 4553030, 793184, 8725559, 8781017, 12739169.
- arachidonate [cytosol] <=> arachidonate [nucleus]. HMR 0984, no gene assigned.
- arachidonate [cytosol] + ATP [cytosol] + H2O [cytosol] => ADP [cytosol] + arachidonate [peroxisome] + H+ [cytosol] + Pi [cytosol]. ATP-Binding Cassette (ABC) Tcdb:3.A.1.203.3, encoded by ABCD1. PMID 18619829.
- arachidonate [extracellular] + Na+ [extracellular] => arachidonate [cytosol] + Na+ [cytosol]. HMR_8943 (EC 6.2.1.-), encoded by SLC27A1 or SLC27A3 or SLC27A4.
- arachidonate [extracellular] + ATP [cytosol] + CoA [cytosol] => AMP [cytosol] + arachidonyl-CoA [cytosol] + PPi [cytosol]. Arachidonate (N-C18:1) Transport by FATP, encoded by SLC27A1 or SLC27A4.
- arachidonyl-CoA [cytosol] + ATP [cytosol] + H2O [cytosol] => ADP [cytosol] + arachidonyl-CoA [peroxisome] + H+ [cytosol] + Pi [cytosol]. HMR_3014, encoded by IDH3G or ABCD1 or SLC6A8 or SSR4 or BCAP31 or PLXNB3. PMID 18619829.
- behenic acid [extracellular] => behenic acid [cytosol]. HMR_0312, encoded by SLC27A1 or SLC27A3 or FABP1 or FABP5 or SLC27A4 or FABP6.
- cerotic acid [extracellular] => cerotic acid [cytosol]. HMR_0340, encoded by SLC27A1 or SLC27A3 or FABP1 or FABP5 or SLC27A4 or FABP6.
- cis-cetoleic acid [extracellular] => cis-cetoleic acid [cytosol]. HMR 0322, encoded by SLC27A1 or SLC27A3 or FABP1 or FABP5 or SLC27A4 or FABP6.
- cis-erucic acid [extracellular] => cis-erucic acid [cytosol]. HMR_0318, encoded by SLC27A1 or SLC27A3 or FABP1 or FABP5 or SLC27A4 or FABP6.
- cis-gondoic acid [extracellular] => cis-gondoic acid [cytosol]. HMR 0292, encoded by SLC27A1 or SLC27A3 or FABP1 or FABP5 or SLC27A4 or FABP6.
- ATP [cytosol] + cis-gondoic acid [extracellular] + H2O [cytosol] => ADP [cytosol] + cis-gondoic acid [cytosol] + H+ [cytosol] + Pi [cytosol]. Transport of 11-Cis-Eicosenoate, Active, encoded by SLC27A5 or SLC27A1 or SLC27A2 or SLC27A3 or SLC27A4. PMID 16868315, 17901542, 17495600.
- cis-vaccenic acid [extracellular] => cis-vaccenic acid [cytosol]. HMR_0258, encoded by SLC27A1 or SLC27A3 or FABP1 or FABP5 or SLC27A4 or FABP6.
- DHA [extracellular] => DHA [cytosol]. HMR_0376, encoded by SLC27A1 or SLC27A3 or FABP1 or FABP5 or SLC27A4 or FABP6.
- DHA [extracellular] + Na+ [extracellular] => DHA [cytosol] + Na+ [cytosol]. HMR_8945 (EC 6.2.1.-), encoded by SLC27A1 or SLC27A3 or SLC27A4.
- dihomo-gamma-linolenate [extracellular] => dihomo-gamma-linolenate [cytosol]. HMR_0404, encoded by SLC27A1 or SLC27A3 or FABP1 or FABP5 or SLC27A4 or FABP6. PMID 12856180, 12883891, 11023036, 1554704, 18021224, 4553030, 793184, 8725559, 8781017, 12739169.

Subsystem: Transport reactions